SRR9205772.asm1 (Gibbons-Lab/2021_microbiome_course_data): Inositol phosphate metabolism
Organism: an organism or community that the file does not name
3 reactions and 4 genes.
The model file names no subsystems; reactions are grouped by the subsystem or pathway that their identifiers have in BiGG, VMH, KEGG or MetaCyc, so a group may be only a fragment of its pathway.

1. Myo Inositol 1 phosphate synthase, EC 5.5.1.4
   D-Glucose 6-phosphate => 1D-myo-Inositol 1-phosphate  (cytosol)
   Genes: k141_123_7 or k141_54_7

2. 1D-myo-inositol-3-phosphate lyase (isomerizing), EC 5.5.1.4
   D-Glucose 6-phosphate <=> 1D-myo-Inositol 3-phosphate  (cytosol)
   Genes: k141_54_7

3. 1D-myo-Inositol 3-phosphate phosphohydrolase, EC 3.1.3.25
   H2O + 1D-myo-Inositol 3-phosphate => Myo-Inositol + Phosphate  (cytosol)
   Genes: k141_22_45 or k141_50_51